Galactose metabolism in Arabidopsis thaliana
Subsystem of AraRoot (ssbio/AraRoot), a genome-scale metabolic model of Arabidopsis thaliana. It holds 20 reactions and 19 genes.
The model file names no subsystems; reactions are grouped by the subsystem or pathway that their identifiers have in BiGG, VMH, KEGG or MetaCyc, so a group may be only a fragment of its pathway.

1. UDPglucose 4-epimerase (R00291[R,c,GS1])
   UDP-glucose <=> UDP-galactose  (cytosol)
   Genes: UGE1 or UGE3 or RHD1 or UGE5 or UGE2

2. UDPgalactose:myo-inositol 1-alpha-D-galactosyltransferase (R01192[R,c,GS1])
   L-Inositol + UDP-galactose => Galactinol + UDP  (cytosol)
   Genes: GolS3 or GolS2 or GolS7 or GolS4 or GolS1 or GolS6 or GolS5 or GolS10

3. 1-alpha-D-Galactosyl-myo-inositol:sucrose (R02411[R,c,GS1])
   Sucrose + Galactinol => Melitose + L-Inositol  (cytosol)
   Genes: SIP1 or SIP2 or DIN10 or SIP1

4. 1-alpha-D-Galactosyl-myo-inositol galactohydrolase (R01194[R,c,GS1])
   Galactose + L-Inositol => H2O + Galactinol  (cytosol)
   Genes: AT3G56310

5. 1-alpha-D-Galactosyl-myo-inositol:raffinose galactosyltransferase (R03418[R,c,GS1])
   Melitose + Galactinol => Stachyose + L-Inositol  (cytosol)

6. Stachyose fructohydrolase (R03635[R,c,GS1])
   H2O + Stachyose => D-Fructose + Manninotriose  (cytosol)

7. rxn03838 (R05549[R,c,GS1])
   H2O + Manninotriose => Melibiose + Galactose  (cytosol)
   Genes: AT3G56310

8. ATP:D-galactose 1-phosphotransferase (R01092_mod[R,c,GS1])
   Galactose + ATP => L-Galactose 1-phosphate + ADP  (cytosol)

9. UTP:alpha-D-hexose-1-phosphate uridylyltransferase (R00502_mod[R,c,GS1])
   L-Galactose 1-phosphate + UTP => UDP-galactose + PPi  (cytosol)

10. Raffinose galactohydrolase (R01103[R,c,GS1])
   Sucrose + Galactose => Melitose + H2O  (cytosol)
   Genes: AT3G56310

11. Raffinose fructohydrolase (R02410[R,c,GS1])
   H2O + Melitose => D-Fructose + Melibiose  (cytosol)

12. alpha-D-Glucoside glucohydrolase (R01101[R,c,GS1])
   H2O + Melibiose => D-Glucose + Galactose  (cytosol)
   Genes: AT3G56310 or AGAL2 or AGAL1

13. Galactosylglycerol galactohydrolase (R01104[R,c,GS1])
   Glycerol + Galactose <=> Galactosylglycerol + H2O  (cytosol)
   Genes: AT3G56310

14. Epimelibiose galactohydrolase (R01329[R,c,GS1])
   D-Mannose + Galactose <=> Epimelibiose + H2O  (cytosol)
   Genes: AT3G56310

15. Melibiitol galactohydrolase (R02926[R,c,GS1])
   Sorbitol + Galactose <=> Melibiitol + H2O  (cytosol)
   Genes: AT3G56310

16. UDPglucose 4-epimerase (R00291[R,p,GS1])
   UDP-glucose <=> UDP-galactose  (compartment p)
   Genes: UGE1 or UGE3 or RHD1 or UGE5 or UGE2

17. alpha-D-Glucoside glucohydrolase (R00801[R,c,GS1])
   H2O + Sucrose => D-Glucose + D-Fructose  (cytosol)

18. alpha-D-Glucoside glucohydrolase (R01101[R,p,GS1])
   H2O + Melibiose => D-Glucose + Galactose  (compartment p)
   Genes: AT3G56310 or AGAL2 or AGAL1

19. Raffinose galactohydrolase (R01103[R,p,GS1])
   H2O + Melitose => Sucrose + Galactose  (compartment p)
   Genes: AT3G56310

20. 1-alpha-D-Galactosyl-myo-inositol:sucrose (R02411[R,p,GS1])
   Sucrose + Galactinol => Melitose + L-Inositol  (compartment p)
   Genes: SIP1 or SIP2 or DIN10 or SIP1

Genes: UGE1, UGE3, RHD1, UGE5, UGE2, AT3G56310, AGAL2, AGAL1, GolS3, GolS2, GolS7, GolS4, GolS1, GolS6, GolS5, GolS10, SIP1, SIP2, DIN10